Sulfur metabolism in Mycobacterium tuberculosis (strain ATCC 25177 / H37Ra)
Subsystem of Path2Models BMID000000140923, a genome-scale metabolic model of Mycobacterium tuberculosis (strain ATCC 25177 / H37Ra). It holds 16 reactions and 30 genes.
The model assigns no subsystems; reactions are grouped by the KEGG pathway of their KEGG reaction, so a group may be only a fragment of its pathway. Arrows are two-way because the pipeline did not curate directions.

1. O3-acetyl-L-serine:hydrogen-sulfide 2-amino-2-carboxyethyltransferase (MNXR30965_i), EC 2.5.1.47, 2.5.1.49, 2.5.1.65, 4.2.99.8
   acetate + L-cysteine zwitterion ⇌ O-acetyl-L-serine zwitterion + hydrogen sulfide  (intracellular)
   Genes: MRA_0856 or MRA_1344 or MRA_2354 or MRA_3719 or MetaCyc_GJ8N_881_MONOMER or MetaCyc_GJ8N_1122_MONOMER or MetaCyc_GJ8N_1389_MONOMER or MetaCyc_GJ8N_2433_MONOMER or MetaCyc_GJ8N_3834_MONOMER

2. acetyl-CoA:L-serine O-acetyltransferase (MNXR4808_i), EC 2.3.1.30
   CoA + O-acetyl-L-serine zwitterion ⇌ acetyl-CoA(4-) + L-serine  (intracellular)
   Genes: MRA_2355 or MetaCyc_GJ8N_2434_MONOMER

3. O4-succinyl-L-homoserine:hydrogen sulfide S-(3-amino-3-carboxypropyl)transferase (MNXR32404_i), EC 2.5.1.-, 2.5.1.48, 4.2.99.9
   O-succinyl-L-homoserinate(1-) + hydrogen sulfide ⇌ homocysteine zwitterion + succinate(2-)  (intracellular)
   Genes: MRA_0398 or MRA_1089 or MetaCyc_GJ8N_403_MONOMER

4. Taurine, 2-oxoglutarate:O2 oxidoreductase (sulfite-forming) (MNXR4987_i), EC 1.14.11.17
   CO(2) + ammonioacetaldehyde + succinate(2-) + HSO(3)(-) ⇌ 2-oxoglutarate + taurine + dioxygen  (intracellular)
   Genes: MRA_3446

5. Sulfite:oxygen oxidoreductase (MNXR5501_i), EC 1.8.3.1
   H2O + dioxygen + HSO(3)(-) ⇌ H(+) + hydrogen peroxide + sulfate  (intracellular)
   Genes: MRA_1768C or MetaCyc_GJ8N_1826_MONOMER

6. ATP:sulfate adenylyltransferase (MNXR4764_i), EC 2.7.7.4
   H(+) + ATP + sulfate ⇌ diphosphate(3-) + adenosine 5'-phosphosulfate  (intracellular)
   Genes: MRA_1293 or MRA_1294 or MetaCyc_GJ8N_1332_MONOMER

7. ATP:adenylylsulfate 3'-phosphotransferase (MNXR513_i), EC 2.7.1.25
   H(+) + 3'-phosphoadenosine-5'-phosphosulfate + ADP ⇌ adenosine 5'-phosphosulfate + ATP  (intracellular)
   Genes: MRA_1294 or MRA_2145 or MetaCyc_GJ8N_1333_MONOMER

8. 3'-Phospho-5'-adenylyl sulfate 3'-phosphohydrolase (MNXR966_i), EC 3.1.3.7
   H2O + 3'-phosphoadenosine-5'-phosphosulfate ⇌ adenosine 5'-phosphosulfate + phosphate  (intracellular)
   Genes: MRA_2145 or MRA_1294

9. ADP:sulfate adenylyltransferase (MNXR4859_i), EC 2.7.7.5
   H(+) + sulfate + ADP ⇌ adenosine 5'-phosphosulfate + phosphate  (intracellular)
   Genes: MRA_1293 or MRA_1294

10. Adenylylsulfate sulfohydrolase (MNXR5457_i), EC 3.6.2.1
   H2O + adenosine 5'-phosphosulfate ⇌ 2 H(+) + AMP + sulfate  (intracellular)
   Genes: MRA_1293 or MRA_1294

11. Sulfite:ferricytochrome-c oxidoreductase (MNXR4966_i), EC 1.8.2.1
   H2O + 2 ferricytochrome c + HSO(3)(-) ⇌ 2 H(+) + 2 ferrocytochrome c + sulfate  (intracellular)
   Genes: MRA_1768C

12. Hydrogen-sulfide:ferredoxin oxidoreductase (MNXR56739_i), EC 1.8.7.1
   8 H(+) + 3 reduced ferredoxin + HSO(3)(-) ⇌ 3 oxidized ferredoxin + 3 H2O + hydrogen sulfide  (intracellular)
   Genes: MRA_2415

13. hydrogen-sulfide:NADP+ oxidoreductase (MNXR32737_i), EC 1.8.1.2, 1.8.2.2
   3 H2O + 3 NADP(+) + hydrogen sulfide ⇌ 3 H(+) + 3 NADPH + HSO(3)(-)  (intracellular)
   Genes: MRA_2415 or MetaCyc_GJ8N_2496_MONOMER

14. adenosine 3',5'-bisphosphate,sulfite:oxidized-thioredoxin oxidoreductase (3'-phosphoadenosine-5'-phosphosulfate -forming) (MNXR4102_i), EC 1.8.4.8
   H(+) + thioredoxin disulfide + adenosine 3',5'-bisphosphate + HSO(3)(-) ⇌ thioredoxin + 3'-phosphoadenosine-5'-phosphosulfate  (intracellular)
   Genes: MRA_2416 or MetaCyc_GJ8N_2497_MONOMER

15. hydrogen-sulfide:acceptor oxidoreductase (MNXR56720_i), EC 1.8.99.1
   3 H2O + hydrogen sulfide + an oxidized electron acceptor ⇌ 6 H(+) + AH2 + HSO(3)(-)  (intracellular)
   Genes: MRA_2415

16. thiosulfate:cyanide sulfurtranserase (MNXR1326_i), EC 2.8.1.1
   H(+) + hydrogen cyanide + trioxidosulfanidosulfate(1-) ⇌ H(+) + isothiocyanic acid + HSO(3)(-)  (intracellular)
   Genes: MetaCyc_GJ8N_845_MONOMER or MetaCyc_GJ8N_2383_MONOMER or MetaCyc_GJ8N_3256_MONOMER or MetaCyc_GJ8N_3432_MONOMER